Glutamate metabolism in Escherichia coli (genome 562.13960)
Subsystem of BiGGr 562_13960, a genome-scale metabolic model of Escherichia coli (genome 562.13960). It holds 4 reactions and 6 genes.
The model file names no subsystems; reactions are grouped by the subsystem or pathway that their identifiers have in BiGG, VMH, KEGG or MetaCyc, so a group may be only a fragment of its pathway.

- L-glutamine + H2O -> L-glutamate(1-) + ammonium in the periplasm. glutaminase (EC 1.4.1.13, 1.4.7.1, 3.5.1.2), encoded by JNBFECAK_02947.
- L-glutamate(1-) + hydron -> gamma-aminobutyric acid + CO2 in the cytosol. Glutamate Decarboxylase (EC 4.1.1.15), encoded by JNBFECAK_03503 or JNBFECAK_01495.
- 2-oxoglutarate(2-) + L-glutamine + hydron + NADPH(4-) -> 2 L-glutamate(1-) + NADP(3-) in the cytosol. glutamate synthase (NADPH) (EC 1.4.1.13), encoded by JNBFECAK_03196 and JNBFECAK_03195.
- ATP(4-) + L-glutamate(1-) + ammonium -> ADP(3-) + L-glutamine + hydron + phosphate in the cytosol. glutamine synthetase (EC 6.3.1.2), encoded by JNBFECAK_03860.